# Phosphatidylethanolamine Biosynthesis PE(20:4(5Z,8Z,11Z,14Z)/20:2(11Z,14Z)) (SMP0015562, PW016434)

Organism: Homo sapiens
Category: Metabolic

## Summary
Phosphatidylethanolamines (PE) are a class of phospholipids that incorporate a phosphoric acid headgroup into a diacylglycerol backbone. They are the second most abundant phospholipid in eukaryotic cell membranes, and contrary to phosphatidylcholine, it is concentrated with phosphatidylserine in the cell membrane's inner leaflet. In Homo sapiens, there exist two phosphatidylethanolamine biosynthesis pathways. In the visualization, all enzymes that are dark green in colour are membrane-localized. The first pathway synthesizes phosphatidylethanolamine from ethanolamine via the Kennedy pathway. First, the cytosol-localized enzyme choline/ethanolamine kinase catalyzes the conversion of choline into phosphocholine. Second, choline-phosphate cytidylyltransferase, localized to the endoplasmic reticulum membrane, catalyzes the conversion of phosphocholine to CDP-choline. Last, choline/ethanolaminephosphotransferase catalyzes phosphatidylcholine biosynthesis from CDP-choline. It requires either magnesium or manganese ions as cofactors. Phosphatidylethanolamine is also synthesized from phosphatidylserine at the mitochondrial inner membrane by phosphatidylserine decarboxylase. Phosphatidylserine, itself, is synthesized using a base-exchange reaction with phosphatidylcholine. This reaction is catalyzed by phosphatidylserine synthase which is located in the endoplasmic reticulum membrane.

## Reactions and transport
1. PC(20:4(5Z,8Z,11Z,14Z)/20:2(11Z,14Z)) + L-Serine => Choline + PS(20:4(5Z,8Z,11Z,14Z)/20:2(11Z,14Z)); catalyst: Phosphatidylserine synthase 1 (PTDSS1); EC 2.7.8.-
2. PS(20:4(5Z,8Z,11Z,14Z)/20:2(11Z,14Z)) => PE(20:4(5Z,8Z,11Z,14Z)/20:2(11Z,14Z)) + Carbon dioxide; catalyst: Phosphatidylserine decarboxylase proenzyme (PISD)
3. Ethanolamine + Adenosine triphosphate => Adenosine diphosphate + Hydrogen Ion + O-Phosphoethanolamine; catalyst: Choline kinase alpha (CHKA); EC 2.7.1.82
4. Cytidine triphosphate + O-Phosphoethanolamine => CDP-Ethanolamine + Pyrophosphate; catalyst: Ethanolamine-phosphate cytidylyltransferase (PCYT2); EC 2.7.7.14
5. DG(20:4(5Z,8Z,11Z,14Z)/20:2(11Z,14Z)/0:0) + CDP-Ethanolamine => Cytidine monophosphate + PE(20:4(5Z,8Z,11Z,14Z)/20:2(11Z,14Z)); catalyst: Choline/ethanolaminephosphotransferase 1 (CEPT1)

## Linked pathways
Phosphatidylcholine Biosynthesis via PC(20:4(5Z,8Z,11Z,14Z)/20:2(11Z,14Z))

## Proteins
Phosphatidylserine synthase 1 (PTDSS1, P48651); Phosphatidylserine decarboxylase proenzyme (PISD, Q9UG56); Ethanolamine-phosphate cytidylyltransferase (PCYT2, Q99447); Choline/ethanolaminephosphotransferase 1 (CEPT1, Q9Y6K0); Choline kinase alpha (CHKA, P35790)

## Metabolites
Adenosine diphosphate; Adenosine triphosphate; CDP-Ethanolamine; Carbon dioxide; Choline; Cytidine monophosphate; Cytidine triphosphate; DG(20:4(5Z,8Z,11Z,14Z)/20:2(11Z,14Z)/0:0); Ethanolamine; Hydrogen Ion; L-Serine; O-Phosphoethanolamine; PC(20:4(5Z,8Z,11Z,14Z)/20:2(11Z,14Z)); PE(20:4(5Z,8Z,11Z,14Z)/20:2(11Z,14Z)); PS(20:4(5Z,8Z,11Z,14Z)/20:2(11Z,14Z)); Pyrophosphate

## References
PMID 22791820, PMID 10893425, PMID 19915674, PMID 1618328, PMID 16554811, PMID 15489334, PMID 9083101, PMID 14702039